# Cardiolipin Biosynthesis CL(16:0/18:4(6Z,9Z,12Z,15Z)/22:5(4Z,7Z,10Z,13Z,16Z)/18:0) (SMP0706310)

Organism: Rattus norvegicus
Category: Metabolite Pathway / Metabolic
Propagated by homology from SMP024380

## Summary
Cardiolipin (CL) is an important component of the inner mitochondrial membrane where it constitutes about 20% of the total lipid composition. It is essential for the optimal function of numerous enzymes that are involved in mitochondrial energy metabolism (Wikipedia). Cardiolipin biosynthesis occurs mainly in the mitochondria, but there also exists an alternative synthesis route for CDP-diacylglycerol that takes place in the endoplasmic reticulum. This second route may supplement this pathway. All membrane-localized enzymes are coloured dark green in the image. First, dihydroxyacetone phosphate (or glycerone phosphate) from glycolysis is used by the cytosolic enzyme glycerol-3-phosphate dehydrogenase [NAD(+)] to synthesize sn-glycerol 3-phosphate. Second, the mitochondrial outer membrane enzyme glycerol-3-phosphate acyltransferase esterifies an acyl-group to the sn-1 position of sn-glycerol 3-phosphate to form 1-acyl-sn-glycerol 3-phosphate (lysophosphatidic acid or LPA). Third, the enzyme 1-acyl-sn-glycerol-3-phosphate acyltransferase converts LPA into phosphatidic acid (PA or 1,2-diacyl-sn-glycerol 3-phosphate) by esterifying an acyl-group to the sn-2 position of the glycerol backbone. PA is then transferred to the inner mitochondrial membrane to continue cardiolipin synthesis. Fourth, magnesium-dependent phosphatidate cytidylyltransferase catalyzes the conversion of PA into CDP-diacylglycerol. Fifth, CDP-diacylglycerol--glycerol-3-phosphate 3-phosphatidyltransferase synthesizes phosphatidylglycerophosphate (PGP). Sixth, phosphatidylglycerophosphatase and protein-tyrosine phosphatase dephosphorylates PGP to form phosphatidylglycerol (PG). Last, cardiolipin synthase catalyzes the synthesis of cardiolipin by transferring a phosphatidyl group from a second CDP-diacylglycerol to PG. It requires a divalent metal cation cofactor.

## References
PMID 15057822, PMID 22673903, PMID 15489334, PMID 15632090